Fatty acid biosynthesis in Escherichia coli DEC6A
Subsystem of AGORA2 Escherichia coli DEC6A, a genome-scale metabolic model of Escherichia coli DEC6A, version 2.01. It holds 3 reactions and 2 genes.

1. 3-Hydroxy-OPC4-CoA :NAD+ Oxidoreductase (HOPC4OR)
   3-Hydroxy-OPC4-CoA + NAD+ ⇌ 3-Oxo-OPC4-CoA + H+ + NADH  (cytosol)
   Genes: ECDEC6A_RS04330 or ECDEC6A_RS11880

2. 3-Hydroxy-OPC6-CoA:NAD+ Oxidoreductase (HOPC6OR)
   3-Hydroxy-OPC6-CoA + NAD+ ⇌ 3-Oxo-OPC6-CoA + H+ + NADH  (cytosol)
   Genes: ECDEC6A_RS11880 or ECDEC6A_RS04330

3. 3-Hydroxy-OPC8-CoA:NAD+ Oxidoreductase (HOPC8OR)
   3-Hydroxy-OPC8-CoA + NAD+ ⇌ 3-Oxo-OPC8-CoA + H+ + NADH  (cytosol)
   Genes: ECDEC6A_RS11880 or ECDEC6A_RS04330

Genes: ECDEC6A_RS04330, ECDEC6A_RS11880